beta-Alanine Metabolism (SMP0428880)

Organism: Bacteroides dorei DSM 17855
Category: Metabolite Pathway / Metabolic
Propagated by homology from SMP0000915

Summary:
Beta-Alanine metabolism starts as a product of aspartate metabolism. Aspartate is decarboxylated by aspartate 1-decarboxylase, releasing carbon dioxide and beta-alanine. Beta-Alanine is then metabolized through a pantothenate synthease resulting in pantothenic acid. Pantothenic acid then undergoes phosphorylation through an ATP-driven pantothenate kinase, resulting in D-4-phosphopantothenate. Pantothenate, vitamin B5, is a precursor for synthesis of 4'-phosphopantetheine moiety of coenzyme A and acyl carrier protein. Plants and microorganisms can synthesize pantothenate de novo, but animals must obtain it from diet. Enzymes of beta-alanine metabolism are targets for anti-microbial drugs.